Butanoate metabolism in Lacticaseibacillus casei
Subsystem of Lactobacillus casei strain Lc1542 (Tjmoutinho/Lactobacillus), a genome-scale metabolic model of Lacticaseibacillus casei. It holds 5 reactions and 4 genes.
The model file names no subsystems; reactions are grouped by the subsystem or pathway that their identifiers have in BiGG, VMH, KEGG or MetaCyc, so a group may be only a fragment of its pathway.

reaction | equation | compartment | EC | gene rule | PMID
rxn02112_c: (R,R)-Butane-2,3-diol:NAD+ oxidoreductase | NAD + BDOH <-> NADH + H+ + ACTN | cytosol | 1.1.1.4 | 1582__SBML_DOT0SBML_DOT__peg_._2869 | -
rxn02115_c: (R)-Acetoin racemase | ACTN <-> (S)-Acetoin | cytosol | 5.1.2.4 | 1582__SBML_DOT0SBML_DOT__peg_._1219 | -
rxn01685_c: Acetoin:NAD+ oxidoreductase | NAD + ACTN <-> NADH + H+ + DTYL | cytosol | 1.1.1.-, 1.1.1.304, 1.1.1.5 | 1582__SBML_DOT0SBML_DOT__peg_._2869 | -
rxn02527_c: rxn02527 | NADH + H+ + Butanal <-> NAD + n-Butanol | cytosol | 1.1.1.- | 1582__SBML_DOT0SBML_DOT__peg_._632 | -
rxn00988_c: Acetoacetate:CoA ligase (AMP-forming) | ATP + CoA + Acetoacetate -> PPi + AMP + H+ + Acetoacetyl-CoA | cytosol | 6.2.1.16 | 1582__SBML_DOT0SBML_DOT__peg_._2535 | -

Genes: 1582__SBML_DOT0SBML_DOT__peg_._2869, 1582__SBML_DOT0SBML_DOT__peg_._1219, 1582__SBML_DOT0SBML_DOT__peg_._632, 1582__SBML_DOT0SBML_DOT__peg_._2535